# RNA degradation - Mycobacterium tuberculosis EAI5/NITR206
KEGG pathway mtue03018
Organism: Mycobacterium tuberculosis EAI5/NITR206 (Prokaryotes > Bacteria > Actinomycetota > Mycobacterium)
The steps and any description are KEGG's general ones. This genome's genes are matched to them by orthology.
Class: Genetic Information Processing > Folding, sorting and degradation

Genes
* J114_13105: ribonuclease [K08300; EC 3.1.26.12]
* eno (J114_05500): enolase [K01689; EC 4.2.1.11]
* J114_14845: polynucleotide phosphorylase/polyadenylase [K00962; EC 2.7.7.8]
* J114_06755: cold-shock DEAD-box protein A [K05592; EC 5.6.2.7]
* J114_06990: transcription termination factor Rho [K03628]
* J114_14685: hypothetical protein [K12574; EC 3.1.-.-]
* groEL (J114_18310): chaperonin GroEL [K04077; EC 5.6.1.7]
* groEL (J114_02335): chaperonin GroEL [K04077; EC 5.6.1.7]
* J114_15940: polyphosphate kinase [K00937; EC 2.7.4.1]
* J114_17330: transcriptional regulator [K22468; EC 2.7.4.34]
* J114_20880: poly(A) polymerase [K00970; EC 2.7.7.19]
